AGORA2 Bacillus atrophaeus 1013 2: Cell wall biosynthesis
Organism: Bacillus atrophaeus 1013 2
78 reactions and 55 genes.

1. R07384
   CMP + 2 H+ + Plasmenylethanolamine <-> 1-Alkenyl-2-acylglycerol + CDP-ethanolamine(1-)  (cytosol)
   Genes: BATR132_RS12210 or WP_003329057.1

2. CDP-glycerol polyglycerophosphate glycerophosphotransferase
   N-Acetyl-beta-D-mannosaminyl-1,4-N-acetyl-D- glucosaminyldiphosphoundecaprenol + 45 CDPglycerol <-> 45 CMP + 45 H+ + Prenol-45n teichoic acid  (cytosol)
   Genes: (BATR132_RS10240 or BATR132_RS16390 or BATR132_RS16395 or BATR132_RS10250) and BATR132_RS16410

3. D-alanine-polyphosphoribitol ligase
   45 D-alanine + 45 ATP + Prenol-45n teichoic acid -> 45 AMP + 45 H2O + 45 Diphosphate + Prenol-45n teichoic acid-alanine substituted  (cytosol)
   Genes: BATR132_RS05185 and BATR132_RS05200 and (WP_003326358.1 or BATR132_RS05190) and BATR132_RS05195

4. Teichoic acid D-alanine substituted export
   Peptidoglycan polymer (n-1 subunits) + Prenol-45n teichoic acid-alanine substituted <-> glycerol teichoic acid (n=45), linked, D-ala substituted + Undecaprenyl phosphate  (cytosol)
   Genes: (BATR132_RS16380 or BATR132_RS10230) and BATR132_RS16385

5. UDP-N-acetylglucosamine:undecaprenylphosphate N-acetylglucosamine -1-phosphate transferase, EC 2.7.8.33
   UDP-N-acetyl-alpha-D-glucosamine(2-) + Undecaprenyl phosphate -> UMP + Undecaprenyl diphospho N-acetyl-glucosamine  (cytosol)
   Genes: BATR132_RS16300

6. Minor teichoic acid synthesis (n=30)
   H2O + 30 UDP-N-acetyl-D-galactosamine(2-) + 30 UDPglucose <-> minor teichoic acid (acetylgalactosamine glucose phosphate, n=30) + 30 UDP + 30 UMP  (cytosol)

7. teichuronic acid n=45 unlinked GalNAc-GlcA repeated
   45 UDP-N-acetyl-D-galactosamine(2-) + 45 UDP-D-glucuronate <-> 45 H+ + teichuronic acid (GlcA + GalNac, 45 repeating unit) + 45 UDP + 45 UMP  (cytosol)
   Genes: BATR132_RS16320 and BATR132_RS16335 and BATR132_RS16315 and BATR132_RS16310 and BATR132_RS16305 and BATR132_RS16330

8. phospho-N-acetylmuramoyl-pentapeptide-transferase (gamma-glutamate), EC 2.7.8.13
   UDP-N-acetylmuramoyl-L-alanyl-gamma-D-glutamyl-L-lysyl-D-alanyl-D-alanine + Undecaprenyl phosphate -> Undecaprenyl-diphospho-N-acetylmuramoyl-L-alanyl-gamma-D-glutamyl-L-lysyl-D-alanyl-D-alanine + UMP  (cytosol)
   Genes: WP_003329057.1 or BATR132_RS12210

9. UDP-N-acetylglucosamine-N-acetylmuramyl-(pentapeptide)pyrophosphoryl-undecaprenol N-acetylglucosamine transferase, EC 2.4.1.227
   Undecaprenyl-diphospho-N-acetylmuramoyl-L-alanyl-gamma-D-glutamyl-L-lysyl-D-alanyl-D-alanine + UDP-N-acetyl-alpha-D-glucosamine(2-) -> H+ + Undecaprenyl-diphospho-N-acetylmuramoyl-(N-acetylglucosamine)-L-alanyl-gamma-D-glutamyl-L-lysyl-D-alanyl-D-alanine + UDP  (cytosol)
   Genes: WP_003329051.1 or BATR132_RS12225

10. glutamine synthetase (uaaGgla), EC 6.3.1.2
   ATP + Ammonium + Undecaprenyl-diphospho-N-acetylmuramoyl-(N-acetylglucosamine)-L-alanyl-gamma-D-glutamyl-L-lysyl-D-alanyl-D-alanine -> ADP + H+ + phosphate + Undecaprenyl-diphospho-N-acetylmuramoyl-(N-acetylglucosamine)-L-alanyl-D-isoglutaminyl-L-lysyl-D-alanyl-D-alanine  (cytosol)
   Genes: BATR132_RS13350

11. phospho-N-acetylmuramoyl-pentapeptide-transferase (meso-2,6-diaminopimelate), EC 2.7.8.13
   Undecaprenyl phosphate + UDP-N-acetylmuramoyl-L-alanyl-D-glutamyl-meso-2,6-diaminopimeloyl-D-alanyl-D-alanine -> Undecaprenyl-diphospho-N-acetylmuramoyl-L-alanyl-D-glutamyl-meso-2,6-diaminopimeloyl-D-alanyl-D-alanine + UMP  (cytosol)
   Genes: WP_003329057.1 or BATR132_RS12210

12. UDP-N-acetylglucosamine-N-acetylmuramyl-(pentapeptide)pyrophosphoryl-undecaprenol N-acetylglucosamine transferase, EC 2.4.1.227
   UDP-N-acetyl-alpha-D-glucosamine(2-) + Undecaprenyl-diphospho-N-acetylmuramoyl-L-alanyl-D-glutamyl-meso-2,6-diaminopimeloyl-D-alanyl-D-alanine -> H+ + Undecaprenyl-diphospho-N-acetylmuramoyl-(N-acetylglucosamine)-L-ala-D-glu-meso-2,6-diaminopimeloyl-D-ala-D-ala + UDP  (cytosol)
   Genes: BATR132_RS12225 or WP_003329051.1

13. glutamine synthetase (uaagmda), EC 6.3.1.2
   ATP + Ammonium + Undecaprenyl-diphospho-N-acetylmuramoyl-(N-acetylglucosamine)-L-ala-D-glu-meso-2,6-diaminopimeloyl-D-ala-D-ala -> ADP + H+ + phosphate + Undecaprenyl-diphospho-N-acetylmuramoyl-(N-acetylglucosamine)-L-alanyl-D-glutaminyl-meso-2,6-diaminopimeloyl-D-alanyl-D-alanine  (cytosol)
   Genes: BATR132_RS13350

14. Peptidoglycan subunit synthesis
   Peptidoglycan polymer (n-1 subunits) + H+ + Undecaprenyl-diphospho-N-acetylmuramoyl-(N-acetylglucosamine)-L-ala-D-glu-meso-2,6-diaminopimeloyl-D-ala-D-ala -> Peptidoglycan polymer (n subunits) + CO2 + Undecaprenyl diphosphate  (cytosol)
   Genes: BATR132_RS04165 or BATR132_RS05665 or BATR132_RS14290 or BATR132_RS02465

15. undecaprenyl-diphosphatase, EC 3.6.1.27
   H2O + Undecaprenyl diphosphate -> H+ + phosphate + Undecaprenyl phosphate  (cytosol)
   Genes: BATR132_RS14490 or AAHT65_RS04095 [WP_003326596.1] or WP_013390637.1

16. Teichoic acid glucose substituted export
   Peptidoglycan polymer (n-1 subunits) + Prenol-45n teichoic acid-glucose substituted <-> glycerol teichoic acid (n=45), linked, glucose substituted + Undecaprenyl phosphate  (cytosol)
   Genes: (BATR132_RS16380 or BATR132_RS10230) and BATR132_RS16385

17. Teichoic acid unsubstituted export
   Peptidoglycan polymer (n-1 subunits) + Prenol-45n teichoic acid <-> glycerol teichoic acid (n=45), linked, unsubstituted + Undecaprenyl phosphate  (cytosol)
   Genes: BATR132_RS16385 and (BATR132_RS16380 or BATR132_RS10230)

18. Polyglycerol-phosphate alpha-glucosyltransferase
   Prenol-45n teichoic acid + 45 UDPglucose <-> 45 H+ + Prenol-45n teichoic acid-glucose substituted + 45 UDP  (cytosol)

19. Ethanolamine ammonia-lyase, EC 4.3.1.7
   Ethanolamine -> Acetaldehyde + Ammonium  (cytosol)
   Genes: WP_003328473.1 or BATR132_RS18700

20. Ethanolamine phosphorylase, EC 4.99.1.-
   Ethanolamine + phosphate -> (2-Aminoethyl)phosphonate + Hydrogen peroxide  (cytosol)
   Genes: WP_003329007.1

21. glucosamine-1-phosphate N-acetyltransferase, EC 2.3.1.157
   Acetyl-CoA + D-Glucosamine 1-phosphate -> N-Acetyl-D-glucosamine 1-phosphate + CoA + H+  (cytosol)
   Genes: 723889.3.3748_5_4.peg

22. glutamine synthetase (uaaAgld), EC 6.3.1.2
   ATP + Ammonium + Undecaprenyl-diphospho-N-acetylmuramoyl-(N-acetylglucosamine)-L-alanyl-D-glutamyl-L-lysyl-D-alanyl-D-alanine -> ADP + H+ + phosphate + Undecaprenyl-diphospho-N-acetylmuramoyl-(N-acetylglucosamine)-L-alanyl-D-glutaminyl-L-lysyl-D-alanyl-D-alanine  (cytosol)
   Genes: BATR132_RS13350

23. Hexadecanoyl(palmitoyl)-glycerol-3-phosphate O-acyltransferase
   Glycerol 3-phosphate + fa6coa,Iso-C16:0 CoA Isohexadecanoyl-CoA <-> 1-hexadecanoyl-sn-glycerol 3-phosphate + CoA  (cytosol)
   Genes: plsY [WP_010788825.1] or (BATR132_RS16685 and BATR132_RS12560)

24. isoheptadecanoyl-UDP-glucosyltransferase (monoglucosyl)
   1,2-Diisoheptadecanoyl-sn-glycerol + UDPglucose <-> H+ + Monoglucosyl-1,2 diisoheptadecanoylglycerol + UDP  (cytosol)
   Genes: BATR132_RS07805 or BATR132_RS11265

25. isoheptadecanoyl-UDP-glucosyltransferase (diglucosyl)
   Monoglucosyl-1,2 diisoheptadecanoylglycerol + UDPglucose <-> Diglucosyl-1,2 diisoheptadecanoylglycerol + H+ + UDP  (cytosol)
   Genes: BATR132_RS11265 or BATR132_RS07805

26. isoheptadecanoyl-lipoteichoic acid synthesis (n=24), linked, unsubstituted, EC 2.7.8.12
   24 CDPglycerol + Diglucosyl-1,2 diisoheptadecanoylglycerol <-> 24 CMP + 24 H+ + Isoheptadecanoyllipoteichoic acid (n=24), linked, unsubstituted  (cytosol)
   Genes: BATR132_RS10240 or BATR132_RS16390 or BATR132_RS16395 or BATR132_RS10250

27. Isoheptadecanoyl-lipoteichoic acid synthesis n=24 unlinked D-alanine substituted
   24 D-alanine + 24 ATP + Isoheptadecanoyllipoteichoic acid (n=24), linked, unsubstituted -> 24 AMP + 24 H2O + Isoheptadecanoyllipoteichoic acid (n=24), linked, D-alanine substituted + 24 Diphosphate  (cytosol)
   Genes: BATR132_RS05185

28. isoheptadecanoyl-lipoteichoic acid synthesis (n=24), linked, N-acetylglucosamine substituted, EC 2.7.8.-
   Isoheptadecanoyllipoteichoic acid (n=24), linked, unsubstituted + 24 UDP-N-acetyl-alpha-D-glucosamine(2-) <-> 24 H+ + Isoheptadecanoyllipoteichoic acid (n=24), linked, N-acetyl-D-glucosamine + 24 UDP  (cytosol)
   Genes: BATR132_RS16300

29. isopentadecanoyl-UDP-glucosyltransferase (monoglucosyl)
   1,2-Diisopentadecanoyl-sn-glycerol + UDPglucose <-> H+ + Monoglucosyl-1,2 diisopentadecanoylglycerol + UDP  (cytosol)
   Genes: BATR132_RS07805 or BATR132_RS11265

30. isopentadecanoyl-UDP-glucosyltransferase (diglucosyl)
   Monoglucosyl-1,2 diisopentadecanoylglycerol + UDPglucose <-> Diglucosyl-1,2 diisopentadecanoylglycerol + H+ + UDP  (cytosol)
   Genes: BATR132_RS11265 or BATR132_RS07805

31. isopentadecanoyl-lipoteichoic acid synthesis (n=24), linked, unsubstituted, EC 2.7.8.12
   24 CDPglycerol + Diglucosyl-1,2 diisopentadecanoylglycerol <-> 24 CMP + 24 H+ + Isopentadecanoyllipoteichoic acid (n=24), linked, unsubstituted  (cytosol)
   Genes: BATR132_RS16395 or BATR132_RS10250 or BATR132_RS16390 or BATR132_RS10240

32. Isopentadecanoyl-lipoteichoic acid synthesis n=24 unlinked D-alanine substituted
   24 D-alanine + 24 ATP + Isopentadecanoyllipoteichoic acid (n=24), linked, unsubstituted -> 24 AMP + 24 H2O + Isopentadecanoyllipoteichoic acid (n=24), linked, D-alanine substituted + 24 Diphosphate  (cytosol)
   Genes: BATR132_RS05185

33. isopentadecanoyl-lipoteichoic acid synthesis (n=24), linked, N-acetylglucosamine substituted, EC 2.7.8.-
   Isopentadecanoyllipoteichoic acid (n=24), linked, unsubstituted + 24 UDP-N-acetyl-alpha-D-glucosamine(2-) <-> 24 H+ + Isopentadecanoyllipoteichoic acid (n=24), linked, N-acetyl-D-glucosamine + 24 UDP  (cytosol)
   Genes: BATR132_RS16300

34. isotetradecanoyl-UDP-glucosyltransferase (monoglucosyl)
   1,2-Diisotetradecanoyl-sn-glycerol + UDPglucose <-> H+ + Monoglucosyl-1,2 diisotetradecanoylglycerol + UDP  (cytosol)
   Genes: BATR132_RS11265 or BATR132_RS07805

35. isotetradecanoyl-UDP-glucosyltransferase (diglucosyl)
   Monoglucosyl-1,2 diisotetradecanoylglycerol + UDPglucose <-> Diglucosyl-1,2 diisotetradecanoylglycerol + H+ + UDP  (cytosol)
   Genes: BATR132_RS07805 or BATR132_RS11265

36. isotetradecanoyl-lipoteichoic acid synthesis (n=24), linked, unsubstituted, EC 2.7.8.12
   24 CDPglycerol + Diglucosyl-1,2 diisotetradecanoylglycerol <-> 24 CMP + 24 H+ + Isotetradecanoyllipoteichoic acid (n=24), linked, unsubstituted  (cytosol)
   Genes: BATR132_RS10240 or BATR132_RS16390 or BATR132_RS16395 or BATR132_RS10250

37. Isotetradecanoyl-lipoteichoic acid synthesis n=24 unlinked D-alanine substituted
   24 D-alanine + 24 ATP + Isotetradecanoyllipoteichoic acid (n=24), linked, unsubstituted -> 24 AMP + 24 H2O + Isotetradecanoyllipoteichoic acid (n=24), linked, D-alanine substituted + 24 Diphosphate  (cytosol)
   Genes: BATR132_RS05185

38. isotetradecanoyl-lipoteichoic acid synthesis (n=24), linked, N-acetylglucosamine substituted, EC 2.7.8.-
   Isotetradecanoyllipoteichoic acid (n=24), linked, unsubstituted + 24 UDP-N-acetyl-alpha-D-glucosamine(2-) <-> 24 H+ + Isotetradecanoyllipoteichoic acid (n=24), linked, N-acetyl-D-glucosamine + 24 UDP  (cytosol)
   Genes: BATR132_RS16300

39. isohexadecanoyl-UDP-glucosyltransferase (monoglucosyl)
   1,2-Diisohexadecanoyl-sn-glycerol + UDPglucose <-> H+ + Monoglucosyl-1,2 diisohexadecanoylglycerol + UDP  (cytosol)
   Genes: BATR132_RS11265 or BATR132_RS07805

40. isohexadecanoyl-UDP-glucosyltransferase (diglucosyl)
   Monoglucosyl-1,2 diisohexadecanoylglycerol + UDPglucose <-> Diglucosyl-1,2 diisohexadecanoylglycerol + H+ + UDP  (cytosol)
   Genes: BATR132_RS11265 or BATR132_RS07805

41. isohexadecanoyl-lipoteichoic acid synthesis (n=24), linked, unsubstituted, EC 2.7.8.12
   24 CDPglycerol + Diglucosyl-1,2 diisohexadecanoylglycerol <-> 24 CMP + 24 H+ + Isohexadecanoyllipoteichoic acid (n=24), linked, unsubstituted  (cytosol)
   Genes: BATR132_RS10240 or BATR132_RS16390 or BATR132_RS16395 or BATR132_RS10250

42. Isohexadecanoyl-lipoteichoic acid synthesis n=24 unlinked D-alanine substituted
   24 D-alanine + 24 ATP + Isohexadecanoyllipoteichoic acid (n=24), linked, unsubstituted -> 24 AMP + 24 H2O + Isohexadecanoyllipoteichoic acid (n=24), linked, D-alanine substituted + 24 Diphosphate  (cytosol)
   Genes: BATR132_RS05185

43. isohexadecanoyl-lipoteichoic acid synthesis (n=24), linked, N-acetylglucosamine substituted, EC 2.7.8.-
   Isohexadecanoyllipoteichoic acid (n=24), linked, unsubstituted + 24 UDP-N-acetyl-alpha-D-glucosamine(2-) <-> 24 H+ + Isohexadecanoyllipoteichoic acid (n=24), linked, N-acetyl-D-glucosamine + 24 UDP  (cytosol)
   Genes: BATR132_RS16300

44. Myristoyl-UDP-glucosyltransferase monoglucosyl
   1,2-Diacyl-sn-glycerol (ditetradecanoyl, n-C14:0) + UDPglucose <-> H+ + Monoglucosyl-1,2 dimyristoylglycerol + UDP  (cytosol)
   Genes: BATR132_RS11265 or BATR132_RS07805

45. Myristoyl-UDP-glucosyltransferase diglucosyl
   Monoglucosyl-1,2 dimyristoylglycerol + UDPglucose <-> Diglucosyl-1,2 dimyristoylglycerol + H+ + UDP  (cytosol)
   Genes: BATR132_RS11265 or BATR132_RS07805

46. myristoyl-lipoteichoic acid synthesis (n=24), linked, unsubstituted, EC 2.7.8.12
   24 CDPglycerol + Diglucosyl-1,2 dimyristoylglycerol <-> 24 CMP + 24 H+ + Myristoyllipoteichoic acid (n=24), linked, unsubstituted  (cytosol)
   Genes: BATR132_RS10240 or BATR132_RS16390 or BATR132_RS10250 or BATR132_RS16395

47. Myristoyl-lipoteichoic acid synthesis n=24 unlinked D-alanine substituted
   24 D-alanine + 24 ATP + Myristoyllipoteichoic acid (n=24), linked, unsubstituted -> 24 AMP + 24 H2O + Myristoyllipoteichoic acid (n=24), linked, D-alanine substituted + 24 Diphosphate  (cytosol)
   Genes: BATR132_RS05185

48. myristoyl-lipoteichoic acid synthesis (n=24), linked, N-acetylglucosamine substituted, EC 2.7.8.-
   Myristoyllipoteichoic acid (n=24), linked, unsubstituted + 24 UDP-N-acetyl-alpha-D-glucosamine(2-) <-> 24 H+ + Myristoyllipoteichoic acid (n=24), linked, N-acetyl-D-glucosamine + 24 UDP  (cytosol)
   Genes: BATR132_RS16300

49. dTDP-4-oxo-2,6-dideoxy-D-glucose 3,5-epimerase
   dTDP-4-oxo-2,6-dideoxy-D-glucose <-> dTDP-4-oxo-2,6-dideoxy-L-mannose  (cytosol)
   Genes: BATR132_RS14660

50. dTDP-4-oxo-2,6-dideoxy-L-glucose epimerase
   dTDP-4-oxo-2,6-dideoxy-alpha-D-glucose <-> dTDP-4-oxo-2,6-dideoxy-L-glucose  (cytosol)
   Genes: BATR132_RS14660

51. phosphoglucosamine mutase, EC 5.4.2.10
   D-Glucosamine 1-phosphate <-> D-Glucosamine 6-phosphate  (cytosol)
   Genes: 723889.3.1827_3.peg

52. Palmitoyl-UDP-glucosyltransferase monoglucosyl
   1,2-Diacyl-sn-glycerol (dihexadecanoyl, n-C16:0) + UDPglucose <-> H+ + Monoglucosyl-1,2 dipalmitoylglycerol + UDP  (cytosol)
   Genes: BATR132_RS11265 or BATR132_RS07805

53. Palmitoyl-UDP-glucosyltransferase diglucosyl
   Monoglucosyl-1,2 dipalmitoylglycerol + UDPglucose <-> Diglucosyl-1,2 dipalmitoylglycerol + H+ + UDP  (cytosol)
   Genes: BATR132_RS07805 or BATR132_RS11265

54. palmitoyl-lipoteichoic acid synthesis (n=24), linked, unsubstituted, EC 2.7.8.12
   24 CDPglycerol + Diglucosyl-1,2 dipalmitoylglycerol <-> 24 CMP + 24 H+ + Palmitoyllipoteichoic acid (n=24), linked, unsubstituted  (cytosol)
   Genes: BATR132_RS10240 or BATR132_RS16390 or BATR132_RS16395 or BATR132_RS10250

55. Palmitoyl-lipoteichoic acid synthesis n=24 unlinked D-alanine substituted
   24 D-alanine + 24 ATP + Palmitoyllipoteichoic acid (n=24), linked, unsubstituted -> 24 AMP + 24 H2O + Palmitoyllipoteichoic acid (n=24), linked, D-alanine substituted + 24 Diphosphate  (cytosol)
   Genes: BATR132_RS05185

56. palmitoyl-lipoteichoic acid synthesis (n=24), linked, N-acetylglucosamine substituted, EC 2.7.8.-
   Palmitoyllipoteichoic acid (n=24), linked, unsubstituted + 24 UDP-N-acetyl-alpha-D-glucosamine(2-) <-> 24 H+ + Palmitoyllipoteichoic acid (n=24), linked, N-acetyl-D-glucosamine + 24 UDP  (cytosol)
   Genes: BATR132_RS16300

57. Stearoyl-glycerol-3-phosphate O-acyltransferase
   Glycerol 3-phosphate + Stearoyl-CoA (n-C18:0CoA) -> 1-octadecanoyl-sn-glycerol 3-phosphate + CoA  (cytosol)
   Genes: plsY [WP_010788825.1] or (BATR132_RS16685 and BATR132_RS12560)

58. Stearoyl-UDP-glucosyltransferase monoglucosyl
   1,2-Diacyl-sn-glycerol (dioctadecanoyl, n-C18:0) + UDPglucose -> H+ + Monoglucosyl-1,2 distearoylglycerol + UDP  (cytosol)
   Genes: BATR132_RS07805 or BATR132_RS11265

59. Stearoyl-UDP-glucosyltransferase diglucosyl
   Monoglucosyl-1,2 distearoylglycerol + UDPglucose -> Diglucosyl-1,2 distearoylglycerol + H+ + UDP  (cytosol)
   Genes: BATR132_RS07805 or BATR132_RS11265

60. stearoyl-lipoteichoic acid synthesis (n=24), linked, unsubstituted, EC 2.7.8.12
   24 CDPglycerol + Diglucosyl-1,2 distearoylglycerol <-> 24 CMP + 24 H+ + Stearoyllipoteichoic acid (n=24), linked, unsubstituted  (cytosol)
   Genes: BATR132_RS10250 or BATR132_RS16395 or BATR132_RS16390 or BATR132_RS10240

61. Stearoyl-lipoteichoic acid synthesis n=24 unlinked D-alanine substituted
   24 D-alanine + 24 ATP + Stearoyllipoteichoic acid (n=24), linked, unsubstituted -> 24 AMP + 24 H2O + 24 Diphosphate + Stearoyllipoteichoic acid (n=24), linked, D-alanine substituted  (cytosol)
   Genes: BATR132_RS05185

62. stearoyl-lipoteichoic acid synthesis (n=24), linked, N-acetylglucosamine substituted, EC 2.7.8.-
   Stearoyllipoteichoic acid (n=24), linked, unsubstituted + 24 UDP-N-acetyl-alpha-D-glucosamine(2-) <-> 24 H+ + Stearoyllipoteichoic acid (n=24), linked, N-acetyl-D-glucosamine + 24 UDP  (cytosol)
   Genes: BATR132_RS16300

63. Tetradecanoyl-CoA(myristoyl)-glycerol-3-phosphate O-acyltransferase
   Glycerol 3-phosphate + Tetradecanoyl-CoA (n-C14:0CoA) <-> 1-tetradecanoyl-sn-glycerol 3-phosphate + CoA  (cytosol)
   Genes: plsY [WP_010788825.1] or (BATR132_RS16685 and BATR132_RS12560)

64. dTDP-4-amino-4,6-dideoxy-D-glucose transaminase, EC 2.6.1.59
   dTDP-4-dehydro-6-deoxy-alpha-D-glucose(2-) + L-glutamate -> 2-Oxoglutarate + dTDP-4-amino-4,6-dideoxy-D-galactose  (cytosol)
   Genes: BATR132_RS15565

65. anteisopentadecanoyl-lipoteichoic acid synthesis (n=24), linked, unsubstituted, EC 2.7.8.12
   24 CDPglycerol + Diglucosyl-1,2 dianteisopentadecanoylglycerol <-> Anteisopentadecanoyllipoteichoic acid (n=24), linked, unsubstituted + 24 CMP + 24 H+  (cytosol)
   Genes: BATR132_RS10240 or BATR132_RS16390 or BATR132_RS10250 or BATR132_RS16395

66. Anteisopentadecanoyl-lipoteichoic acid synthesis n=24 unlinked D-alanine substituted
   Anteisopentadecanoyllipoteichoic acid (n=24), linked, unsubstituted + 24 D-alanine + 24 ATP -> Anteisopentadecanoyllipoteichoic acid (n=24), linked, D-alanine substituted + 24 AMP + 24 H2O + 24 Diphosphate  (cytosol)
   Genes: BATR132_RS05185

67. anteisopentadecanoyl-lipoteichoic acid synthesis (n=24), linked, N-acetylglucosamine substituted, EC 2.7.8.-
   Anteisopentadecanoyllipoteichoic acid (n=24), linked, unsubstituted + 24 UDP-N-acetyl-alpha-D-glucosamine(2-) <-> Anteisopentadecanoyllipoteichoic acid (n=24), linked, N-acetyl-D-glucosamine + 24 H+ + 24 UDP  (cytosol)
   Genes: BATR132_RS16300

68. anteisoheptadecanoyl-lipoteichoic acid synthesis (n=24), linked, unsubstituted, EC 2.7.8.12
   24 CDPglycerol + Diglucosyl-1,2 dianteisoheptadecanoylglycerol <-> Anteisoheptadecanoyllipoteichoic acid (n=24), linked, unsubstituted + 24 CMP + 24 H+  (cytosol)
   Genes: BATR132_RS10250 or BATR132_RS16395 or BATR132_RS16390 or BATR132_RS10240

69. Anteisoheptadecanoyl-lipoteichoic acid synthesis n=24 unlinked D-alanine substituted
   Anteisoheptadecanoyllipoteichoic acid (n=24), linked, unsubstituted + 24 D-alanine + 24 ATP -> Anteisoheptadecanoyllipoteichoic acid (n=24), linked, D-alanine substituted + 24 AMP + 24 H2O + 24 Diphosphate  (cytosol)
   Genes: BATR132_RS05185

70. anteisoheptadecanoyl-lipoteichoic acid synthesis (n=24), linked, N-acetylglucosamine substituted, EC 2.7.8.-
   Anteisoheptadecanoyllipoteichoic acid (n=24), linked, unsubstituted + 24 UDP-N-acetyl-alpha-D-glucosamine(2-) <-> Anteisoheptadecanoyllipoteichoic acid (n=24), linked, N-acetyl-D-glucosamine + 24 H+ + 24 UDP  (cytosol)
   Genes: BATR132_RS16300

71. UDP-N-acetylenolpyruvoylglucosamine reductase, EC 1.1.1.158
   H+ + NADPH + UDP-N-acetyl-3-O-(1-carboxyvinyl)-D-glucosamine -> NADP+ + UDP-N-acetylmuramate  (cytosol)
   Genes: BATR132_RS12230 or WP_003329050.1

72. UDP-N-acetylmuramoyl-L-alanine synthetase, EC 6.3.2.8
   L-alanine + ATP + UDP-N-acetylmuramate -> ADP + H+ + phosphate + UDP-N-acetylmuramoyl-L-alanine  (cytosol)
   Genes: BATR132_RS15165 or WP_003324990.1

73. UDP-N-acetylmuramoyl-L-alanyl-D-glutamate synthetase, EC 6.3.2.9
   ATP + D-Glutamate + UDP-N-acetylmuramoyl-L-alanine -> ADP + H+ + phosphate + UDP-N-acetylmuramoyl-L-alanyl-D-glutamate  (cytosol)
   Genes: BATR132_RS12215 or WP_013390507.1

74. UDP-N-acetylmuramoyl-L-alanyl-D-glutamate:L-lysine ligase
   ATP + L-lysine + UDP-N-acetylmuramoyl-L-alanyl-D-glutamate <-> ADP + H+ + phosphate + UDP-N-acetylmuramoyl-L-alanyl-alpha-D-glutamyl-L-lysine  (cytosol)
   Genes: WP_003325408.1 or BATR132_RS00775

75. UDP-N-acetylmuramoyl-L-alanyl-D-glutamyl-meso-2,6-diaminopimelate synthetase, EC 6.3.2.13
   meso-2,6-Diaminoheptanedioate + ATP + UDP-N-acetylmuramoyl-L-alanyl-D-glutamate -> ADP + H+ + phosphate + UDP-N-acetylmuramoyl-L-alanyl-D-gamma-glutamyl-meso-2,6-diaminopimelate  (cytosol)
   Genes: BATR132_RS12205

76. UDP-N-acetylmuramoyl-L-alanyl-D-glutamyl-meso-2,6-diaminopimeloyl-D-alanyl-D-alanine synthetase, EC 6.3.2.15
   D-Alanyl-D-alanine + ATP + UDP-N-acetylmuramoyl-L-alanyl-D-gamma-glutamyl-meso-2,6-diaminopimelate -> ADP + H+ + phosphate + UDP-N-acetylmuramoyl-L-alanyl-D-glutamyl-meso-2,6-diaminopimeloyl-D-alanyl-D-alanine  (cytosol)

77. Undecaprenyl diphosphate synthase, EC 2.5.1.31
   Farnesyl diphosphate + 8 Isopentenyl diphosphate -> 8 Diphosphate + Undecaprenyl diphosphate  (cytosol)
   Genes: BATR132_RS12880

78. URFGTT, EC 2.1.1.-
   2-Octaprenyl-6-methoxy-1,4-benzoquinone + S-Adenosyl-L-methionine -> 2-Octaprenyl-3-methyl-6-methoxy-1,4-benzoquinone + S-Adenosyl-L-homocysteine + H+  (cytosol)
   Genes: 723889.3.460_13.peg

Genes: BATR132_RS16300, BATR132_RS05185, BATR132_RS05200, WP_003326358.1, BATR132_RS05190, BATR132_RS05195, WP_003325408.1, BATR132_RS00775, BATR132_RS12210, WP_003329057.1, BATR132_RS10240, BATR132_RS16390, BATR132_RS16395, BATR132_RS10250, BATR132_RS16410, WP_003328473.1, BATR132_RS18700, WP_003329007.1, 723889.3.3748_5_4.peg, BATR132_RS13350, plsY, BATR132_RS16685, BATR132_RS12560, BATR132_RS11265, BATR132_RS07805, BATR132_RS14660, BATR132_RS04165, BATR132_RS05665, BATR132_RS14290, BATR132_RS02465, 723889.3.1827_3.peg, BATR132_RS15565, BATR132_RS16380, BATR132_RS10230, BATR132_RS16385, BATR132_RS16320, BATR132_RS16335, BATR132_RS16315, BATR132_RS16310, BATR132_RS16305, BATR132_RS16330, BATR132_RS12205, WP_003329051.1, BATR132_RS12225, BATR132_RS12215, WP_013390507.1, BATR132_RS15165, WP_003324990.1, BATR132_RS12230, WP_003329050.1, BATR132_RS14490, AAHT65_RS04095, WP_013390637.1, BATR132_RS12880, 723889.3.460_13.peg